AGORA2 Streptococcus mutans 2ST1: Beta-alanine metabolism
Organism: Streptococcus mutans 2ST1
5 reactions and 9 genes.

1. Aminobutyraldehyde Dehydrogenase (ABUTD), EC 1.2.1.-, 1.2.1.19, 1.2.1.3
   4-Aminobutanal + H2O + NAD+ => 4-Aminobutanoate + 2 H+ + NADH  (cytosol)
   Genes: SMU29_RS04330 or I6L88_RS04405
   Rhea 19108; KEGG R02549; MetaNetX MNXR95191

2. beta-Alanyl-CoA cmmonia-lyase (BACOAAL)
   beta-Alanyl-CoA <=> H+ + Ammonium + acryloyl-CoA(4-)  (cytosol)
   Genes: SMU29_RS07935 or argH

3. beta-Alanyl-N(pai)-methyl-L-histidine hydrolase (BAMHH)
   Anserine + H2O <=> 3-Methylhistidine + beta-alanine  (cytosol)
   Genes: SMU29_RS07360

4. N-(D-1-carboxyethyl)-beta-alanine:NAD+ oxidoreductase(beta-alanine-forming) (CEBALAOR)
   beta-Alanopine + H2O + NAD+ <=> beta-alanine + H+ + NADH + Pyruvate  (cytosol)
   Genes: I6L88_RS04590 or SMU29_RS04515

5. N-Acetyl-beta-alanine amidohydrolase (NABALAAH)
   H2O + N-Acetyl-beta-alanine <=> Acetate + beta-alanine  (cytosol)
   Genes: SMU29_RS08065 or WP_032528063.1

Genes: SMU29_RS04330, I6L88_RS04405, SMU29_RS07935, argH, SMU29_RS07360, I6L88_RS04590, SMU29_RS04515, SMU29_RS08065, WP_032528063.1